Pathway: Phenylalanine, tyrosine and tryptophan biosynthesis - Listeria monocytogenes SLCC5850 (serotype 1/2a)
KEGG pathway lmoc00400
Organism: Listeria monocytogenes SLCC5850 (serotype 1/2a) (Prokaryotes > Bacteria > Bacilli > Listeria)
Projected from a reference pathway through KEGG orthologs, so not all of it need apply to this organism.
Class: Metabolism > Amino acid metabolism

Shikimate pathway, phosphoenolpyruvate + erythrose-4P => chorismate (module M00022, complete in this genome)
1. Phosphoenolpyruvate + D-Erythrose 4-phosphate => 2-Dehydro-3-deoxy-D-arabino-heptonate 7-phosphate. Phosphoenolpyruvate + D-Erythrose 4-phosphate + H2O <=> 2-Dehydro-3-deoxy-D-arabino-heptonate 7-phosphate + Orthophosphate (R01826, EC 2.5.1.54). Catalysed by 3-deoxy-7-phosphoheptulonate synthase / chorismate mutase: LMOSLCC5850_1665.
2. 2-Dehydro-3-deoxy-D-arabino-heptonate 7-phosphate => 3-Dehydroquinate. 2-Dehydro-3-deoxy-D-arabino-heptonate 7-phosphate <=> 3-Dehydroquinate + Orthophosphate (R03083, EC 4.2.3.4). Catalysed by 3-dehydroquinate synthase: aroB (LMOSLCC5850_1989).
3. 3-Dehydroquinate <=> 3-Dehydroshikimate. 3-Dehydroquinate <=> 3-Dehydroshikimate + H2O (R03084, EC 4.2.1.10). Catalysed by 3-dehydroquinate dehydratase I: aroD (LMOSLCC5850_0484).
4. 3-Dehydroshikimate <=> Shikimate. Shikimate + NADP+ <=> 3-Dehydroshikimate + NADPH + H+ (R02413, EC 1.1.1.25). Catalysed by shikimate dehydrogenase: aroE-2 (LMOSLCC5850_1552).
5. Shikimate => Shikimate 3-phosphate. ATP + Shikimate <=> ADP + Shikimate 3-phosphate (R02412, EC 2.7.1.71). Catalysed by shikimate kinase: aroK (LMOSLCC5850_1811).
6. Shikimate 3-phosphate <=> 5-O-(1-Carboxyvinyl)-3-phosphoshikimate. Phosphoenolpyruvate + Shikimate 3-phosphate <=> Orthophosphate + 5-O-(1-Carboxyvinyl)-3-phosphoshikimate (R03460, EC 2.5.1.19). Catalysed by 3-phosphoshikimate 1-carboxyvinyltransferase: aroA (LMOSLCC5850_1985).
7. 5-O-(1-Carboxyvinyl)-3-phosphoshikimate => Chorismate. 5-O-(1-Carboxyvinyl)-3-phosphoshikimate <=> Chorismate + Orthophosphate (R01714, EC 4.2.3.5). Catalysed by chorismate synthase: aroC (LMOSLCC5850_1990).

Tryptophan biosynthesis, chorismate => tryptophan (module M00023, complete in this genome)
1. Chorismate => Anthranilate. Chorismate + Ammonia <=> Anthranilate + Pyruvate + H2O (R00985, EC 4.1.3.27). Catalysed by anthranilate synthase component I: trpE (LMOSLCC5850_1698); anthranilate synthase component II: trpG (LMOSLCC5850_1697), pabA (LMOSLCC5850_2762). Alternatively: Chorismate + L-Glutamine <=> Anthranilate + Pyruvate + L-Glutamate (R00986, EC 4.1.3.27). Catalysed by anthranilate synthase component I: trpE; anthranilate synthase component II: trpG, pabA.
2. Anthranilate <=> N-(5-Phospho-D-ribosyl)anthranilate. N-(5-Phospho-D-ribosyl)anthranilate + Diphosphate <=> Anthranilate + 5-Phospho-alpha-D-ribose 1-diphosphate (R01073, EC 2.4.2.18). Catalysed by anthranilate phosphoribosyltransferase: trpD (LMOSLCC5850_1696).
3. N-(5-Phospho-D-ribosyl)anthranilate <=> 1-(2-Carboxyphenylamino)-1-deoxy-D-ribulose 5-phosphate (R03509, EC 5.3.1.24). Catalysed by phosphoribosylanthranilate isomerase: trpF (LMOSLCC5850_1694).
4. 1-(2-Carboxyphenylamino)-1-deoxy-D-ribulose 5-phosphate <=> Indoleglycerol phosphate. 1-(2-Carboxyphenylamino)-1-deoxy-D-ribulose 5-phosphate <=> Indoleglycerol phosphate + CO2 + H2O (R03508, EC 4.1.1.48). Catalysed by indole-3-glycerol phosphate synthase: trpC (LMOSLCC5850_1695).
5. Indoleglycerol phosphate <=> L-Tryptophan. L-Serine + Indoleglycerol phosphate <=> L-Tryptophan + D-Glyceraldehyde 3-phosphate + H2O (R02722, EC 4.2.1.20). Catalysed by tryptophan synthase alpha chain: trpA (LMOSLCC5850_1692); tryptophan synthase beta chain: trpB (LMOSLCC5850_1693).

Phenylalanine biosynthesis, chorismate => phenylpyruvate => phenylalanine (module M00024, partly present)
1. Chorismate <=> Prephenate (R01715, EC 5.4.99.5). Catalysed by chorismate mutase: aroH (LMOSLCC5850_1988); 3-deoxy-7-phosphoheptulonate synthase / chorismate mutase: LMOSLCC5850_1665.
2. Prephenate => Phenylpyruvate. Prephenate <=> Phenylpyruvate + H2O + CO2 (R01373, EC 4.2.1.51). Catalysed by prephenate dehydratase: pheA (LMOSLCC5850_1599).
3. Phenylpyruvate <=> L-Phenylalanine. L-Phenylalanine + 2-Oxoglutarate <=> Phenylpyruvate + L-Glutamate (R00694, EC 2.6.1.1, 2.6.1.9). Catalysed by aspartate aminotransferase: aspB-1 (LMOSLCC5850_1959); histidinol-phosphate aminotransferase: hisC (LMOSLCC5850_1987).

Tyrosine biosynthesis, chorismate => HPP => tyrosine (module M00025, partly present)
1. Chorismate <=> Prephenate. Reaction R01715 (aroH, LMOSLCC5850_1665), as in step 1 of module M00024.
2. Prephenate <=> 3-(4-Hydroxyphenyl)pyruvate. Prephenate + NAD+ <=> 3-(4-Hydroxyphenyl)pyruvate + CO2 + NADH + H+ (R01728, EC 1.3.1.12). Catalysed by prephenate dehydrogenase: tyrA (LMOSLCC5850_1986).
3. 3-(4-Hydroxyphenyl)pyruvate <=> L-Tyrosine. L-Tyrosine + 2-Oxoglutarate <=> 3-(4-Hydroxyphenyl)pyruvate + L-Glutamate (R00734, EC 2.6.1.1, 2.6.1.9). Catalysed by aspartate aminotransferase: aspB-1; histidinol-phosphate aminotransferase: hisC.

Further reactions
  L-Arogenate => L-Phenylalanine. L-Arogenate <=> L-Phenylalanine + H2O + CO2 (R00691, EC 4.2.1.51). Catalysed by prephenate dehydratase: pheA.
  Indoleglycerol phosphate <=> Indole. Indoleglycerol phosphate <=> Indole + D-Glyceraldehyde 3-phosphate (R02340, EC 4.2.1.20). Catalysed by tryptophan synthase alpha chain: trpA; tryptophan synthase beta chain: trpB.
  Indole => L-Tryptophan. L-Serine + Indole <=> L-Tryptophan + H2O (R00674, EC 4.2.1.20). Catalysed by tryptophan synthase alpha chain: trpA; tryptophan synthase beta chain: trpB.

Modules complete in this genome
  Shikimate pathway, phosphoenolpyruvate + erythrose-4P => chorismate (M00022)
  Tryptophan biosynthesis, chorismate => tryptophan (M00023)
